AGORA2 Bacillus pumilus TUAT1: Folate metabolism
Organism: Bacillus pumilus TUAT1
22 reactions and 16 genes.

reaction | equation | compartment | EC | gene rule | PMID
ADCS: 4-amino-4-deoxychorismate synthase | chorismate + L-glutamine → 4-amino-4-deoxychorismate + L-glutamate | cytosol | 2.6.1.85 | Bacillus_pumilus_TUAT1__.RAST.CDS.78 or Bacillus_pumilus_TUAT1__.RAST.CDS.78 or Bacillus_pumilus_TUAT1__.RAST.CDS.77 | -
ADCL: 4-aminobenzoate synthase | 4-amino-4-deoxychorismate → 4-Aminobenzoate + proton + Pyruvate | cytosol | 4.1.3.38 | Bacillus_pumilus_TUAT1__.RAST.CDS.79 | -
DHPS: dihydropteroate synthase | 2-Amino-4-hydroxy-6-hydroxymethyl-7,8-dihydropteridine + 4-Aminobenzoate → Dihydropteroate + Water | cytosol | 2.5.1.15 | Bacillus_pumilus_TUAT1__.RAST.CDS.80 | -
DHFS: dihydrofolate synthase | ATP + Dihydropteroate + L-glutamate → ADP + 7,8-Dihydrofolate + proton + hydrogenphosphate | cytosol | 6.3.2.12 | Bacillus_pumilus_TUAT1__.RAST.CDS.2544 and Bacillus_pumilus_TUAT1__.RAST.CDS.2544 | -
DHFOR2: dihydrofolate reductase | 7,8-Dihydrofolate + Nicotinamide adenine dinucleotide phosphate ⇌ Folate + Nicotinamide adenine dinucleotide phosphate - reduced | cytosol | 1.5.1.3 | Bacillus_pumilus_TUAT1__.RAST.CDS.1984 | -
DHFR: Dihydrofolate Reductase | 7,8-Dihydrofolate + proton + Nicotinamide adenine dinucleotide phosphate - reduced ⇌ Nicotinamide adenine dinucleotide phosphate + 5,6,7,8-Tetrahydrofolate | cytosol | 1.5.1.3 | Bacillus_pumilus_TUAT1__.RAST.CDS.1984 | -
FPGS_tm: TetrahydrofolateL-glutamate gamma-ligase (ADP-forming) | ATP + L-glutamate + 5,6,7,8-Tetrahydrofolate → ADP + proton + hydrogenphosphate + Tetrahydrofolyl-[Glu](2) | cytosol | 6.3.2.17 | Bacillus_pumilus_TUAT1__.RAST.CDS.2544 and Bacillus_pumilus_TUAT1__.RAST.CDS.2544 | -
FTHFL: Formate-Tetrahydrofolate Ligase | ATP + Formate + 5,6,7,8-Tetrahydrofolate → 10-Formyltetrahydrofolate + ADP + hydrogenphosphate | cytosol | 6.3.2.17 | Bacillus_pumilus_TUAT1__.RAST.CDS.1994 | -
FPGS7: Folylpolyglutamate Synthetase (10Fthf) | 10-Formyltetrahydrofolate + ATP + 4 L-glutamate → 10-formyltetrahydrofolate-[Glu](5) + ADP + 3 Water + proton + hydrogenphosphate | cytosol | 6.3.2.17 | Bacillus_pumilus_TUAT1__.RAST.CDS.2544 and Bacillus_pumilus_TUAT1__.RAST.CDS.2544 | -
FTHFD: formyltetrahydrofolate deformylase | 10-Formyltetrahydrofolate + Water → Formate + proton + 5,6,7,8-Tetrahydrofolate | cytosol | 3.5.1.10 | Bacillus_pumilus_TUAT1__.RAST.CDS.1252 | -
MTHFC: Methenyltetrahydrofolate Cyclohydrolase | Water + 5,10-Methenyltetrahydrofolate ⇌ 10-Formyltetrahydrofolate + proton | cytosol | 3.5.4.9 | Bacillus_pumilus_TUAT1__.RAST.CDS.1994 or (Bacillus_pumilus_TUAT1__.RAST.CDS.2238 and Bacillus_pumilus_TUAT1__.RAST.CDS.2238) | -
FOLD3: dihydropteroate synthase | 2-Amino-4-hydroxy-6-hydroxymethyl-7,8-dihydropteridine diphosphate + 4-Aminobenzoate → Dihydropteroate + Diphosphate | cytosol | 2.5.1.15 | Bacillus_pumilus_TUAT1__.RAST.CDS.80 | -
AKP1: alkaline phosphatase (Dihydroneopterin) | 7,8-dihydroneopterin 3-triphosphate(4-) + 3 Water → Dihydroneopterin + 2 proton + 3 hydrogenphosphate | cytosol | 3.1.3.1 | Bacillus_pumilus_TUAT1__.RAST.CDS.931 | -
DHNPA: dihydroneopterin aldolase | Dihydroneopterin → 2-Amino-4-hydroxy-6-hydroxymethyl-7,8-dihydropteridine + glycolaldehyde | cytosol | 4.1.2.25 | Bacillus_pumilus_TUAT1__.RAST.CDS.81 | -
HPPK: 2-amino-4-hydroxy-6-hydroxymethyldihydropteridine diphosphokinase | 2-Amino-4-hydroxy-6-hydroxymethyl-7,8-dihydropteridine + ATP → 2-Amino-4-hydroxy-6-hydroxymethyl-7,8-dihydropteridine diphosphate + AMP + proton | cytosol | 2.7.6.3 | Bacillus_pumilus_TUAT1__.RAST.CDS.82 | -
FTHFCL: 5-Formethyltetrahydrofolate Cyclo-Ligase | 5-formyltetrahydrofolate(2-) + ATP → ADP + 5,10-Methenyltetrahydrofolate + hydrogenphosphate | cytosol | 6.3.3.2 | Bacillus_pumilus_TUAT1__.RAST.CDS.2296 | -
MTHFD: Methylenetetrahydrofolate Dehydrogenase (NADP) | 5,10-Methylenetetrahydrofolate + Nicotinamide adenine dinucleotide phosphate ⇌ 5,10-Methenyltetrahydrofolate + Nicotinamide adenine dinucleotide phosphate - reduced | cytosol | 1.5.1.5 | Bacillus_pumilus_TUAT1__.RAST.CDS.2238 and Bacillus_pumilus_TUAT1__.RAST.CDS.2238 | -
METFR: methylenetetrahydrofolate reductase NADPH2 | 5-Methyltetrahydrofolate + Nicotinamide adenine dinucleotide phosphate ⇌ 2 proton + 5,10-Methylenetetrahydrofolate + Nicotinamide adenine dinucleotide phosphate - reduced | cytosol | 1.5.1.20 | Bacillus_pumilus_TUAT1__.RAST.CDS.1074 | -
r0120: GTP 7, 8-8, 9-Dihydrolase | GTP + Water → Formamidopyrimidine nucleoside triphosphate | cytosol | 3.5.4.16 | Bacillus_pumilus_TUAT1__.RAST.CDS.2081 or Bacillus_pumilus_TUAT1__.RAST.CDS.720 | -
r0775: Formamidopyrimidine Nucleoside Triphosphate 7, 8-8, 9-Dihydrolase | Formamidopyrimidine nucleoside triphosphate + Water → 2,5-Diaminopyrimidine nucleoside triphosphate + Formate + proton | cytosol | 3.5.4.16 | Bacillus_pumilus_TUAT1__.RAST.CDS.2081 or Bacillus_pumilus_TUAT1__.RAST.CDS.720 | -
r0777: GTP 7, 8-8, 9-Dihydrolase | 2,5-Diaminopyrimidine nucleoside triphosphate → 2,5-Diamino-6-(5-triphosphoryl-3,4-trihydroxy-2-oxopentyl)- amino-4-oxopyrimidine | cytosol | 3.5.4.16 | Bacillus_pumilus_TUAT1__.RAST.CDS.2081 or Bacillus_pumilus_TUAT1__.RAST.CDS.720 | -
r0708: 2-Amino-4-Hydroxy-6- (Erythro-1, 2, 3-Trihydroxypropyl) Dihydropteridine Triphosphate 7, 8-8, 9-Dihydrolase | 7,8-dihydroneopterin 3-triphosphate(4-) + Water → 2,5-Diamino-6-(5-triphosphoryl-3,4-trihydroxy-2-oxopentyl)- amino-4-oxopyrimidine | cytosol | 3.5.4.16 | Bacillus_pumilus_TUAT1__.RAST.CDS.2081 or Bacillus_pumilus_TUAT1__.RAST.CDS.720 | -

Genes: Bacillus_pumilus_TUAT1__.RAST.CDS.79, Bacillus_pumilus_TUAT1__.RAST.CDS.78, Bacillus_pumilus_TUAT1__.RAST.CDS.77, Bacillus_pumilus_TUAT1__.RAST.CDS.931, Bacillus_pumilus_TUAT1__.RAST.CDS.1984, Bacillus_pumilus_TUAT1__.RAST.CDS.2544, Bacillus_pumilus_TUAT1__.RAST.CDS.81, Bacillus_pumilus_TUAT1__.RAST.CDS.80, Bacillus_pumilus_TUAT1__.RAST.CDS.2296, Bacillus_pumilus_TUAT1__.RAST.CDS.1252, Bacillus_pumilus_TUAT1__.RAST.CDS.1994, Bacillus_pumilus_TUAT1__.RAST.CDS.82, Bacillus_pumilus_TUAT1__.RAST.CDS.1074, Bacillus_pumilus_TUAT1__.RAST.CDS.2238, Bacillus_pumilus_TUAT1__.RAST.CDS.2081, Bacillus_pumilus_TUAT1__.RAST.CDS.720